29391.22 (emmamglass/PATHGENN): Reactions with no subsystem
Organism: Gemella morbillorum
76 reactions and 67 genes.
Identifiers like gmo:NCTC11323_00486 are KEGG genes, often of other species, which seem to stand in for this genome's matching genes.

- H2S2O3 + O-Acetyl-L-serine + trdrd <-> Acetate + H+ + Sulfite + L-Cysteine + trdox in the cytosol. O3-Acetyl-L-serine acetate-lyase (adding hydrogen sulfide) (EC 2.5.1.47, 2.5.1.49), encoded by gmo:NCTC11323_00486 or gmo:NCTC11323_00218.
- 3 H2O + NADP + H2S <-> NADPH + 5 H+ + Sulfite in the cytosol. Hydrogen Sulfide Nadp Oxidoreductase, encoded by rhh:E0Z06_14625.
- L-Cysteine + O-Succinyl-L-homoserine -> Cystathionine + Succinate + H+ in the cytosol. O-Succinylhomoserine (Thiol)-Lyase (EC 2.5.1.48), encoded by gmo:NCTC11323_01051.
- O2 + 2-Oxoglutarate + L-Methionine <-> CO2 + Succinate + L-Methionine S-oxide in the cytosol. rxn45777_c, no gene assigned.
- 3 Fumarate + ProtoporphyrinogenIX <-> 3 Succinate + Protoporphyrin in the cytosol. protoporphyrinogen oxidase (anaerobic) (EC 1.3.3.4), no gene assigned.
- 0.25 L-Arginine + 0.05 L-Histidine + 0.05 L-Tryptophan + 0.5 L-Alanine + 0.5 L-Asparagine + 0.5 L-Aspartate + 0.05 L-Cysteine + 0.25 L-Glutamine + 0.5 L-Glutamate + 0.5 Glycine + 0.5 L-Isoleucine + 0.5 L-Leucine + 0.5 L-Lysine + 0.25 L-Methionine + 0.5 L-Phenylalanine + 0.25 L-Proline + 0.5 L-Serine + 0.5 L-Threonine + 0.25 L-Tyrosine + 0.5 L-Valine + H2O + 20 ATP -> Protein biosynthesis + 20 ADP + 20 Phosphate in the cytosol. Protein biosynthesis, no gene assigned.
- 0.4 Protein biosynthesis + 0.15 RNA transcription + 0.05 DNA replication + 0.05 Lipid + 0.2 Cell Wall polymer + 0.2 Cofactor Pool + 20 H2O + 20 ATP -> Biomass + 20 ADP + 20 Phosphate in the cytosol. Biomass Reaction, no gene assigned.
- H2O + Adenosine 3-5-bisphosphate -> Phosphate + AMP in the cytosol. 3'(2'),5'-BISPHOSPHATE-NUCLEOTIDASE-RXN (EC 3.1.3.7), encoded by pdh:B9T62_09705 or gmo:NCTC11323_00446 or brm:Bmur_0318 or mrs:Murru_0269 or dal:Dalk_2742.
- NAD + 4-(Phosphonooxy)-threonine -> NADH + CO2 + 3-Amino-2-oxopropyl phosphate in the cytosol. 4-(phosphonooxy)threonine:NAD oxidoreductase (EC 1.1.1.262), encoded by rhj:HZY79_12550.
- Dihydrolipoamide + NAD <-> Lipoamide + NADH + H+ in the cytosol. Dihydrolipoamide Dehydrogenase (EC 1.8.1.4), encoded by gmo:NCTC11323_01401.
- Pyruvate + H+ + Lipoamide -> S-Acetyldihydrolipoamide + CO2 in the cytosol. PYRUVATEDECARB-RXN (EC 1.2.4.1), encoded by gmo:NCTC11323_01404 or gmo:NCTC11323_01403.
- NADH + H+ + Oxidized glutathione <-> NAD + 2 GSH in the cytosol. glutathione-disulfide reductase (EC 1.8.1.7), encoded by gmo:NCTC11323_00352 or llm:llmg_2331.
- Base Q + tRNA guanine <-> tRNA queuine + Guanine in the cytosol. tRNA-guanine:queuine tRNA-ribosyltransferase (EC 2.4.2.29), encoded by gmo:NCTC11323_00589 or psf:PSE_3210.
- Cobalt-precorrin 6B + 2 S-Adenosyl-L-methionine <-> Cobalt-precorrin 8 + CO2 + 2 S-Adenosyl-homocysteine + H+ in the cytosol. precorrin-6Y C5,15-methyltransferase (decarboxylating) (EC 2.1.1.132), encoded by mvu:Metvu_1478 or mfs:MFS40622_0928.
- Adenylylselenate + ATP <-> 3'-Phosphoadenylylselenate + ADP + H+ in the cytosol. ATP:adenylylsulfate 3'-phosphotransferase (EC 2.7.1.25), encoded by rpd:RPD_1153 or gur:Gura_3828 or brk:CWS35_01960 or pcay:FRD00_13355 or rpe:RPE_1761.
- NADP + 6-O-phosphonato-alpha-D-glucopyranose <-> NADPH + H+ + 6-phospho-D-glucono-1-5-lactone in the cytosol. Glucose 6-Phosphate Dehydrogenase (G6P-A) (EC 1.1.1.49), encoded by gmo:NCTC11323_01478.
- dTDPglucose <-> dTDP-galactose in the cytosol. dTDPglucose 4-epimerase (EC 5.1.3.2), encoded by gmo:NCTC11323_00098 or llm:llmg_2003.
- N-Acetylmuramoyl-Ala + H2O <-> N-Acetyl-D-muramoate + L-Alanine in the cytosol. N-Acetylmuramoyl-Ala amidohydrolase (EC 3.5.1.28), encoded by scg:SCI_1345 or bmet:BMMGA3_02310 or sang:SAIN_1206 or gmo:NCTC11323_00680 or ssa:SSA_0257 or bcy:Bcer98_3449 or roc:HF520_02550 or gmo:NCTC11323_00570 or sip:N597_08645.
- tRNA with a 3' cytidine + CTP <-> tRNA with a 3' CC + PPi + H+ in the cytosol. CTP:tRNA cytidylyltransferase (EC 2.7.7.72), encoded by gmo:NCTC11323_00916 or bpf:BpOF4_02070 or jda:BW727_100661.
- tRNA with a 3' CC + ATP <-> tRNA with a 3' CCA end + PPi + H+ in the cytosol. ATP:tRNA adenylyltransferase (EC 2.7.7.72), encoded by gmo:NCTC11323_00916 or bpf:BpOF4_02070 or jda:BW727_100661.
- Monocarboxylic acid amide + H2O <-> Carboxylic acid + NH3 in the cytosol. Monocarboxylic acid amide amidohydrolase (EC 3.5.1.4), encoded by vei:Veis_0353 or gmo:NCTC11323_00329 or lagg:B0E33_10030 or fbt:D770_25305.
- ATP + D-Fructose <-> ADP + H+ + D-fructose-6-phosphate in the cytosol. Fructokinase (EC 2.7.1.1, 2.7.1.4), encoded by gmo:NCTC11323_00336.
- 14 Farnesylfarnesylgeraniol + 37 1-4-Dihydroxy-2-naphthoate <-> 27 CO2 + 14 PPi + 135 H+ + 47 2dmmq7 in the cytosol. R05617_c, encoded by gmo:NCTC11323_00292.
- 2 GTP <-> cdiGMP + 2 PPi + 2 H+ in the cytosol. Pled (EC 2.7.7.65), encoded by tjr:TherJR_1765 or dto:TOL2_C32430 or kst:KSMBR1_1896 or din:Selin_0942 or mbu:Mbur_2108 or gba:J421_2715 or nap:C3L23_05350.
- H2O + NAD + UDP-glucose -> UDPglucuronate + NADH + 4 H+ in the cytosol. Udp Glucose Nad 6 Oxidoreductase, encoded by slu:KE3_0790.
- N-Acetyl-beta-D-glucosamine + ATP <-> 2-acetamido-2-deoxy-1-O-phosphonato-alpha-D-glucopyranose + ADP + H+ in the cytosol. ATP:N-acetyl-D-glucosamine 1-phosphotransferase (EC 2.7.1.162), encoded by mbas:ALGA_0544 or rva:Rvan_3095.
- 2-Propyn-1-al + H2O + NAD <-> Propynoate + NADH + 2 H+ in the cytosol. 2-Propyn-1-al:NAD+ oxidoreductase (EC 1.2.1.3), encoded by gmo:NCTC11323_00755.
- CO2 + H+ + Succinyl-CoA + Reducedferredoxin <-> CoA + 2-Oxoglutarate + Oxidizedferredoxin in the cytosol. 2-oxoglutarate synthase (EC 1.2.7.3), encoded by gmo:NCTC11323_00410 or gmo:NCTC11323_00409.
- (2Z,6Z,10Z,14Z,18Z,22Z,26Z,30Z,34E,38E)-3,7,11,15,19,23,27,31,35,39,43-undecamethyltetratetraconta-2,6,10,14,18,22,26,30,34,38,42-undecaen-1-yl phosphate + UDP-glucose <-> alpha-D-Glucopyranosyl-diphospho-ditrans,octacis-undecaprenol + UMP in the cytosol. UDP-glucose:ditrans,octacis-undecaprenyl-phosphate glucose phosphotransferase (EC 2.7.8.31), encoded by xcc:XCC2452.
- Purine + Ribose 1-phosphate -> Nebularine + Phosphate in the cytosol. Purine-Nucleoside:Phosphate Ribosyltransferase (EC 2.4.2.1), encoded by gmo:NCTC11323_00124 or gmo:NCTC11323_01233.
- 5beta-Cholestane-3alpha,7alpha,26-triol + NAD <-> NADH + H+ + 3alpha,7alpha-Dihydroxy-5beta-cholestan-26-al in the cytosol. rxn03282 (EC 1.1.1.1), encoded by lli:uc509_1501.
- 3alpha,7alpha-Dihydroxy-5beta-cholestan-26-al + H2O + NAD <-> 3alpha,7alpha-Dihydroxy-5beta-cholestanate + NADH + 2 H+ in the cytosol. 3alpha,7alpha-Dihydroxy-5beta-cholestan-26-al:NAD+ oxidoreductase (EC 1.2.1.3), encoded by gmo:NCTC11323_00755.
- tRNA uridine + C15812 + ATP <-> tRNA containing s2U + C15811 + PPi + AMP in the cytosol. [enzyme]-S-sulfanylcysteine:tRNA-uridine sulfurtransferase(ATP-hydrolysing) (EC 2.8.1.4), encoded by gmo:NCTC11323_01056.
- 4-Carboxy-4-hydroxy-2-oxoadipate <-> 4-Carboxy-2-oxo-3-hexenedioate + H2O in the cytosol. 4-Carboxy-4-hydroxy-2-oxoadipate hydro-lyase (EC 4.2.1.80), encoded by ebw:BWG_0239.
- Cyanoglycoside + H2O <-> Cyanohydrin + D-Glucose in the cytosol. Cyanoglycoside glucohydrolase (EC 3.2.1.21), encoded by noa:BKM31_32915.
- H2O + ATP + Selenomethionine <-> Se-Adenosylselenomethionine + Phosphate + PPi + H+ in the cytosol. Atp:L-Selenomethione S-Adenosyltransferase (EC 2.5.1.6), encoded by gmo:NCTC11323_00395.
- Undecaprenyl-diphospho-N-acetylmuramoyl-(N-acetylglucosamine)-L-alanyl-gamma-D-glutamyl-L-lysyl-D-alanyl-D-alanine + Undecaprenyl-diphospho-N-acetylmuramoyl--N-acetylglucosamine-L-ala-D-glu-meso-2-6-diaminopimeloyl-D-ala-D-ala + 4 ATP + H2O -> generic peptidoglycan (mass) + Bactoprenyl diphosphate + 0.5 D-Alanine + 4 ADP + 4 Phosphate in the cytosol. Peptidoglycan synthesis, no gene assigned.
- H2O + UDP-N-acetylmuramoyl-L-alanyl-D-glutamyl-L-lysyl-D-alanyl-D-alanine <-> UDP-N-acetylmuramoyl-L-alanyl-D-glutamyl-L-lysyl-D-alanine + D-Alanine in the cytosol. Udp-N-Acetylmuramoyl-L-Alanyl-Gamma-D-Glutamyl-L-Lysyl-D-Alanyl-D-Alanine Carboxypeptidase (EC 3.4.17.8), no gene assigned.
- H2O + UDPMurAc(oyl-L-Ala-D-gamma-Glu-L-Lys-D-Ala-D-Ala) <-> D-Alanine + UDP-N-acetylmuramoyl-L-alanyl-D-glutamyl-L-lysyl-D-alanine in the cytosol. UDP-N-acetylmuramoyl-L-alanyl-gamma-D-glutamyl-L-lysyl-D-alanyl-D-alanine carboxypeptidase, no gene assigned.
- 0.05 Teichoic acid + 1.5 generic peptidoglycan (mass) -> Cell Wall polymer in the cytosol. Gram positive cell wall biosynthesis, no gene assigned.
- Myristoyl-CoA + NADPH + O2 + 2 H+ <-> Tetradecenoyl-CoA + 2 H2O + NADP in the cytosol. Myristicoyl-CoA desaturase (n-C14:0CoA -> n-C14:1CoA), no gene assigned.
- 6 H2O + 6 NAD + 5 O2 + 6 CoA + Tetradecenoyl-CoA <-> 6 NADH + 7 Acetyl-CoA + 5 H2O2 + 7 H+ in the cytosol. Fatty acid oxidation (double bond on odd num. carbon), peroxisomal, no gene assigned.
- L-2-Amino-4-(hydroxymethylphosphinyl)butanoate + Acetyl-CoA <-> N-Acetylphinothricin + CoA + H+ in the cytosol. acetyl-CoA:phosphinothricin N-acetyltransferase (EC 2.3.1.183), encoded by mmw:Mmwyl1_0493.
- H2O + 7 ATP + 14 NADPH + 8 Acetyl-CoA + 6 H+ -> 14 NADP + 7 ADP + 7 Phosphate + 8 CoA + Palmitate in the cytosol. FA_Synth, no gene assigned.
- H2O + 1,2-dihexadecanoyl-sn-glycerol 3-phosphate <-> 2-hexadecanoyl-sn-glycerol 3-phosphate + H+ + Palmitate in the cytosol. Phospholipase A1 (phosphatidate, n-C16:0) (periplasm) (EC 3.1.1.32), no gene assigned.
- H2O + 2-hexadecanoyl-sn-glycerol 3-phosphate <-> 2 H+ + Glycerol-3-phosphate + Palmitate in the cytosol. Lysophospholipase L2 (2-acylglycerophosphotidate, n-C16:0) (EC 3.1.1.5), no gene assigned.
- Glycerol-3-phosphate + CDP-1,2-ditetradecanoylglycerol <-> CMP + Phosphatidylglycerophosphate ditetradecanoyl in the cytosol. Phosphatidylglycerol synthase (n-C14:0) (EC 2.7.8.5), no gene assigned.
- 0.005 Phosphatidylglycerophosphate ditetradecanoyl + 0.005 Phosphatidylglycerophosphate dihexadecanoyl + 0.005 Phosphatidylglycerol dioctadecanoyl + 0.005 Diglucosyl-1,2 dipalmitoylglycerol + 0.005 Diglucosyl-1,2 dimyristoylglycerol + 0.005 Monoglucosyl-1,2 dipalmitoylglycerol + 0.005 Monoglucosyl-1,2 dimyristoylglycerol -> Lipid in the cytosol. Lipid composition, no gene assigned.
- Glycerol-3-phosphate + Myristoyl-CoA <-> CoA + 1-tetradecanoyl-sn-glycerol 3-phosphate in the cytosol. myristoyl-glycerol-3-phosphate O-acyltransferase (EC 2.3.1.15), no gene assigned.
- 1-tetradecanoyl-sn-glycerol 3-phosphate + H+ + Myristoyl-CoA <-> CoA + 1,2-ditetradecanoyl-sn-glycerol 3-phosphate in the cytosol. myristoyl-1-acylglycerol-3-phosphate O-acyltransferase (EC 2.3.1.51), no gene assigned.
- 1,2-Diacyl-sn-glycerol ditetradecanoyl + ATP <-> 1,2-ditetradecanoyl-sn-glycerol 3-phosphate + ADP in the cytosol. diacylglycerol kinase (n-C14:0) (EC 2.7.1.107), no gene assigned.
- CDP-1,2-ditetradecanoylglycerol + H2O <-> CMP + H+ + 1,2-ditetradecanoyl-sn-glycerol 3-phosphate in the cytosol. CDP-Diacylglycerol pyrophostatase (n-C14:0) (EC 3.6.1.26), no gene assigned.
- Glycerol-3-phosphate + CDP-1,2-dihexadecanoylglycerol <-> CMP + Phosphatidylglycerophosphate dihexadecanoyl in the cytosol. Phosphatidylglycerol synthase (n-C16:0) (EC 2.7.8.5), no gene assigned.
- 0.005 Mg + 0.005 BIOT + 0.005 PAN + 0.005 Pyridoxol + 0.005 Folate + 0.005 Nicotinamide + 0.005 ABEE + 0.005 Riboflavin + 0.005 Thiamin + 0.005 Co2+ + 0.005 Mn2+ + 0.005 Na+ + 0.005 Ca2+ + 0.005 Fe2+ + 0.005 K+ + 0.005 Cl- + 0.005 Acetyl-CoA + 0.0005 CoA + 0.0005 FAD + 0.005 NAD + 0.005 NADH + 0.005 NADP + 0.005 NADPH + 0.005 ATP + 0.005 ADP + 0.5 Phosphate + 0.005 PPi + 0.005 GTP + 0.005 GDP -> Cofactor Pool in the cytosol. Cofactor Pool, no gene assigned.
- 8 H2O + 8 NAD + 7 O2 + 8 CoA + Octadecenoyl-CoA <-> 8 NADH + 9 Acetyl-CoA + 7 H2O2 + 9 H+ in the cytosol. Fatty acid oxidation (double bond on odd num. carbon), peroxisomal, no gene assigned.
- CDPglycerol + N-Acetyl-beta-D-mannosaminyl-1,4-N-acetyl-D- glucosaminyldiphosphoundecaprenol -> Teichoic acid + CMP in the cytosol. Teichoic acid biosynthesis, no gene assigned.
- 3 Reduced-flavodoxins + 4 O2 + 2 L-Arginine + 4 H+ <-> 2 Citrulline + 2 NO + 3 Oxidized-flavodoxins + 4 H2O in the cytosol. rxn40643_c (EC 1.14.14.47), no gene assigned.
- NADH-P-OR-NOP + 2 O2 + 2 NO <-> NAD(P)+ + H+ + 2 Nitrate in the cytosol. Nitric Oxide,Nad(P)H:Oxygen Oxidoreductase (EC 1.14.12.17), no gene assigned.
- 3 Nitrite <-> H2O + H+ + Nitrate + 2 NO in the cytosol. Nitrite:Nitrite Oxidoreductase (EC 1.7.6.1), no gene assigned.
- O2 + 2 H+ + ABEE + NADH-P-OR-NOP <-> p-Aminophenol + H2O + CO2 + NAD(P)+ in the cytosol. 4-Aminobenzoate Hydroxylase (EC 1.14.13.27), no gene assigned.
- tetrahydrodipicolinate + NAD(P)+ <-> Dihydrodipicolinate + H+ + NADH-P-OR-NOP in the cytosol. Dihydrodipicolinate Reductase (EC 1.3.1.26), no gene assigned.
- H2O [extracellular] + 2 K+ [extracellular] + ATP [cytosol] + 3 Na+ [extracellular] <-> 2 K+ [cytosol] + 3 Na+ [cytosol] + ADP [cytosol] + Phosphate [cytosol] + H+ [cytosol]. Sodium Pump (EC 3.6.3.9, 7.2.2.l), no gene assigned.
- NADPH + H+ + 2-Aceto-2-hydroxybutanoate <-> H2O + NADP + 3MOP in the cytosol. Lumped Isoleucine Synthesis (EC 1.1.1.86, 4.2.1.9), no gene assigned.
- NADPH + O2 + 2 H+ + strcoa <-> Octadecenoyl-CoA + 2 H2O + NADP in the cytosol. stearoyl-CoA desaturase (n-C18:0CoA -> n-C18:1CoA), no gene assigned.
- UDP-glucose + 1,2-Diacyl-sn-glycerol ditetradecanoyl <-> UDP + Monoglucosyl-1,2 dimyristoylglycerol in the cytosol. myristoyl-UDP-glucosyltransferase (monoglucosyl), no gene assigned.
- Monoglucosyl-1,2 dimyristoylglycerol + UDP-glucose <-> Diglucosyl-1,2 dimyristoylglycerol + UDP in the cytosol. myristoyl-UDP-glucosyltransferase (diglucosyl), no gene assigned.
- 0.5 CTP + 0.5 UTP + 2 ATP + 0.5 GTP + H2O -> RNA transcription + 2 ADP + 2 Phosphate + PPi in the cytosol. RNA transcription, no gene assigned.
- 40 H2O + 40 ATP + N2 + 12 Reduced-ferredoxins <-> 40 ADP + 40 Phosphate + 2 NH3 + 26 H+ + 3 H2 + 12 Oxidized-ferredoxins in the cytosol. rxn41598_c (EC 1.18.6.2), no gene assigned.
- dATP + 0.5 dCTP + TTP + 0.5 dGTP + 4 ATP + H2O -> DNA replication + 4 ADP + 4 Phosphate + PPi in the cytosol. DNA replication, no gene assigned.
- 1,2-Diacyl-sn-glycerol dihexadecanoyl + ATP <-> 1,2-dihexadecanoyl-sn-glycerol 3-phosphate + ADP in the cytosol. diacylglycerol kinase (n-C16:0) (EC 2.7.1.107), no gene assigned.
- CTP + 1,2-dihexadecanoyl-sn-glycerol 3-phosphate <-> CDP-1,2-dihexadecanoylglycerol + PPi + H+ in the cytosol. CDP-diacylglycerol synthetase (n-C16:0) (EC 2.7.7.41), no gene assigned.
- H+ + strcoa + 1-octadecanoyl-sn-glycerol 3-phosphate <-> 1,2-dioctadecanoyl-sn-glycerol 3-phosphate + CoA in the cytosol. stearoyl-1-acylglycerol-3-phosphate O-acyltransferase (EC 2.3.1.51), no gene assigned.
- cardiolipin tetraoctadecanoyl + H2O <-> 1,2-dioctadecanoyl-sn-glycerol 3-phosphate + Phosphatidylglycerol dioctadecanoyl in the cytosol. cardiolipin hydrolase (periplasm, n-C18:0), no gene assigned.
- 2 Phosphatidylglycerol dioctadecanoyl <-> cardiolipin tetraoctadecanoyl + Glycerol in the cytosol. cardiolipin synthase (periplasmic, n-C18:0), no gene assigned.
- UDP-glucose + 1,2-Diacyl-sn-glycerol dihexadecanoyl <-> UDP + Monoglucosyl-1,2 dipalmitoylglycerol in the cytosol. palmitoyl-UDP-glucosyltransferase (monoglucosyl), no gene assigned.
- Monoglucosyl-1,2 dipalmitoylglycerol + UDP-glucose <-> Diglucosyl-1,2 dipalmitoylglycerol + UDP in the cytosol. palmitoyl-UDP-glucosyltransferase (diglucosyl), no gene assigned.

Genes: gmo:NCTC11323_00486, gmo:NCTC11323_00218, pdh:B9T62_09705, gmo:NCTC11323_00446, brm:Bmur_0318, mrs:Murru_0269, dal:Dalk_2742, rhj:HZY79_12550, gmo:NCTC11323_01051, gmo:NCTC11323_01401, gmo:NCTC11323_00352, llm:llmg_2331, gmo:NCTC11323_00589, psf:PSE_3210, mvu:Metvu_1478, mfs:MFS40622_0928, rpd:RPD_1153, gur:Gura_3828, brk:CWS35_01960, pcay:FRD00_13355, rpe:RPE_1761, gmo:NCTC11323_01404, gmo:NCTC11323_01403, gmo:NCTC11323_01478, gmo:NCTC11323_00098, llm:llmg_2003, scg:SCI_1345, bmet:BMMGA3_02310, sang:SAIN_1206, gmo:NCTC11323_00680, ssa:SSA_0257, bcy:Bcer98_3449, roc:HF520_02550, gmo:NCTC11323_00570, sip:N597_08645, mmw:Mmwyl1_0493, gmo:NCTC11323_00916, bpf:BpOF4_02070, jda:BW727_100661, vei:Veis_0353, gmo:NCTC11323_00329, lagg:B0E33_10030, fbt:D770_25305, rhh:E0Z06_14625, gmo:NCTC11323_00336, gmo:NCTC11323_00292, tjr:TherJR_1765, dto:TOL2_C32430, kst:KSMBR1_1896, din:Selin_0942, mbu:Mbur_2108, gba:J421_2715, nap:C3L23_05350, slu:KE3_0790, mbas:ALGA_0544, rva:Rvan_3095, gmo:NCTC11323_00755, gmo:NCTC11323_00410, gmo:NCTC11323_00409, xcc:XCC2452, gmo:NCTC11323_00124, gmo:NCTC11323_01233, lli:uc509_1501, gmo:NCTC11323_01056, ebw:BWG_0239, noa:BKM31_32915, gmo:NCTC11323_00395